One subsystem of blankName (saracardoso/Metabolic_Models), a genome-scale metabolic model of Homo sapiens: 38 reactions and 31 genes.

- H2O + 2 NAD+ + UDP-glucose -> 3 H+ + 2 NADH + UDP-glucuronate in the cytosol. MAR04122 (EC 1.1.1.22), encoded by UGDH. PMID 9737970, 9850599.
- H2O + trehalose -> 2 glucose in the extracellular. MAR04837 (EC 3.2.1.28), encoded by TREH or PGGHG. PMID 5125320, 8222277, 8773341, 9427547.
- UDP-glucose -> H+ + UDP + glycogen in the cytosol. MAR09727 (EC 2.4.1.11), encoded by GYS1 or GYS2 or PPP1R3C or PPP1R3B. Closed in the default model.
- H2O + maltodecaose -> fructose + maltononaose in the cytosol. MAR08568 (EC 3.2.1.1), encoded by LYZL1 or AMY1B or AMY1C or AMY1A or AMY2B or AMY2A.
- 2 H2O + maltononaose -> 2 fructose + maltoheptaose in the cytosol. MAR08570 (EC 3.2.1.1), encoded by LYZL1 or AMY1B or AMY1C or AMY1A or AMY2B or AMY2A.
- H2O + maltoheptaose -> fructose + maltohexaose in the cytosol. MAR08572 (EC 3.2.1.1), encoded by LYZL1 or AMY1B or AMY1C or AMY1A or AMY2B or AMY2A.
- H2O + maltohexaose -> fructose + maltopentaose in the cytosol. MAR08574 (EC 3.2.1.1), encoded by LYZL1 or AMY1B or AMY1C or AMY1A or AMY2B or AMY2A.
- H2O + maltopentaose -> fructose + maltotetraose in the cytosol. MAR08576 (EC 3.2.1.1), encoded by LYZL1 or AMY1B or AMY1C or AMY1A or AMY2B or AMY2A.
- H2O + maltotetraose -> fructose + maltotriose in the cytosol. MAR08578 (EC 3.2.1.1), encoded by LYZL1 or AMY1B or AMY1C or AMY1A or AMY2B or AMY2A.
- H2O + maltotriose -> glucose + maltose in the cytosol. MAR08591 (EC 3.2.1.20), encoded by GANC or MGAM. Closed in the default model.
- H2O + maltose -> 2 fructose in the cytosol. MAR08582 (EC 3.2.1.1), encoded by LYZL1 or AMY1B or AMY1C or AMY1A or AMY2B or AMY2A.
- H2O + maltose -> 2 glucose in the cytosol. MAR08587 (EC 3.2.1.20), encoded by GANC or MGAM. Closed in the default model.
- H2O + maltotriose -> fructose + maltose in the cytosol. MAR08580 (EC 3.2.1.1), encoded by LYZL1 or AMY1B or AMY1C or AMY1A or AMY2B or AMY2A.
- H2O + maltodecaose -> glucose + maltononaose in the extracellular. MAR08569 (EC 3.2.1.1), encoded by LYZL1 or AMY1B or AMY1C or AMY1A or AMY2B or AMY2A.
- 2 H2O + maltononaose -> 2 glucose + maltoheptaose in the extracellular. MAR08571 (EC 3.2.1.1), encoded by LYZL1 or AMY1B or AMY1C or AMY1A or AMY2B or AMY2A.
- H2O + maltoheptaose -> glucose + maltohexaose in the extracellular. MAR08573 (EC 3.2.1.1), encoded by LYZL1 or AMY1B or AMY1C or AMY1A or AMY2B or AMY2A.
- H2O + maltohexaose -> glucose + maltopentaose in the extracellular. MAR08575 (EC 3.2.1.1), encoded by LYZL1 or AMY1B or AMY1C or AMY1A or AMY2B or AMY2A.
- H2O + maltopentaose -> glucose + maltotetraose in the extracellular. MAR08577 (EC 3.2.1.1), encoded by LYZL1 or AMY1B or AMY1C or AMY1A or AMY2B or AMY2A.
- H2O + maltotetraose -> glucose + maltotriose in the extracellular. MAR08579 (EC 3.2.1.1), encoded by LYZL1 or AMY1B or AMY1C or AMY1A or AMY2B or AMY2A.
- H2O + maltotriose -> glucose + maltose in the extracellular. MAR08581 (EC 3.2.1.1), encoded by LYZL1 or AMY1B or AMY1C or AMY1A or AMY2B or AMY2A.
- H2O + maltose -> 2 glucose in the extracellular. MAR03989 (EC 3.2.1.20), encoded by CAPN3 or GAA or GANC or MGAM. PMID 1885588, 2141837, 3128290, 6362728, 7358666. Closed in the default model.
- H2O + maltotriose -> glucose + maltose in the lysosome. MAR08592 (EC 3.2.1.20), encoded by GAA.
- H2O + maltose -> 2 glucose in the lysosome. MAR08589 (EC 3.2.1.20), encoded by GAA.
- 8 H2O + starch structure 1 -> 8 glucose + starch structure 2 in the extracellular. MAR08583 (EC 3.2.1.3), encoded by MGAM. Closed in the default model.
- H2O + starch structure 2 -> glucose + maltose in the extracellular. MAR08584 (EC 3.2.1.10), encoded by SI.
- 8 H2O + glycogenin G4G7 -> 8 glucose + Glycogen, Structure 4 (Glycogenin-1,6-{2[1,4-Glc], [1,4-Glc]}) in the extracellular. Alpha-Amylase, Extracellular (Glygn2 -> Glygn4) (EC 3.2.1.1), encoded by (SLC7A9 and SLC3A1) or SLC3A2 or AMY1B or AMY1C or AMY1A or AMY2B or AMY2A. Closed in the default model.
- H2O + Glycogen, Structure 4 (Glycogenin-1,6-{2[1,4-Glc], [1,4-Glc]}) -> glucose + Glycogen, Structure 5 (Glycogenin-2[1,4-Glc]) in the extracellular. Oligo-1, 6-Glucosidase (Glygn4 -> Glygn5), Extracellular (EC 3.2.1.10), encoded by SI.
- H2O + trehalose -> 2 glucose in the cytosol. Alpha, Alpha-Trehalase (EC 3.2.1.28), encoded by TREH or PGGHG.
- H2O + UDP-glucose -> 2 H+ + UMP + glucose-1-phosphate in the extracellular. UDPglucose Pyrophosphohydrolase (EC 3.6.1.45), encoded by ENPP3 or ENPP1. PMID 11579996, 11946484, 12429023, 12846830, 1315502, 2822037, 2848456, 3001038, 4403504, 7532398, 7860751, 8001561.
- glycogenin + 8 UDP-glucose -> glycogenin G8 + 8 H+ + 8 UDP in the cytosol. MAR05395 (EC 2.4.1.186), encoded by GYG2 or GYG1. PMID 12133002, 4475632, 5810070.
- glycogenin G8 + 3 UDP-glucose -> glycogenin G11 + 3 H+ + 3 UDP in the cytosol. MAR05396 (EC 2.4.1.11), encoded by GYG2 or GYS1 or GYS2 or GYG1. PMID 12133002, 4475632, 5810070.
- glycogenin G11 -> glycogenin G4G7 in the cytosol. MAR05397 (EC 2.4.1.18), encoded by GBE1. PMID 12133002, 4475632, 5810070.
- glycogenin G4G7 + 3 Pi -> 3 glucose-1-phosphate + glycogenin G4G4 in the cytosol. MAR05398 (EC 2.4.1.1), encoded by PYGM or PYGL or PYGB. PMID 12133002, 4475632, 5810070.
- 1,3-bisphospho-D-glycerate + glucose-1-phosphate -> 3-phospho-D-glycerate + glucose-1,6-bisphosphate in the cytosol. MAR08585 (EC 2.7.1.106), encoded by PGM2L1.
- glycogenin G4G4 -> glycogenin G7G1 in the cytosol. MAR05399 (EC 2.4.1.25), encoded by AGL. PMID 12133002, 4475632, 5810070.
- glycogenin G7G1 + H2O -> glucose + glycogenin G7 in the cytosol. MAR05400 (EC 3.2.1.33), encoded by AGL. PMID 12133002, 4475632, 5810070.
- glycogenin G7 + 7 Pi -> 7 glucose-1-phosphate + glycogenin in the cytosol. MAR05401 (EC 2.4.1.1), encoded by PYGM or PYGL or PYGB. PMID 12133002, 4475632, 5810070.
- glycogenin G4G4 + H2O -> glucose + glycogenin G7 in the cytosol. Glycogen Debranching Enzyme (EC 3.2.1.33), encoded by AGL. PMID 1374391.

Genes: CAPN3, GAA, GANC, MGAM, UGDH, TREH, PGGHG, GYG2, GYG1, GYS1, GYS2, PPP1R3C, PPP1R3B, GBE1, PYGM, PYGL, PYGB, AGL, LYZL1, AMY1B, AMY1C, AMY1A, AMY2B, AMY2A, SI, PGM2L1, SLC7A9, SLC3A1, SLC3A2, ENPP3, ENPP1

Subsystem: Starch and sucrose metabolism